One subsystem of AGORA2 Escherichia coli 3431, a genome-scale metabolic model of Escherichia coli 3431, version 2.01: 23 reactions and 32 genes.

1. 1,4-beta-D-Glucan glucohydrolase, EC 3.2.1.21
   cellobiose + H2O => 2 D-glucose  (cytosol)
   Genes: WP_000871482.1

2. beta-glucosidase (methyl-alpha-D-glucoside), EC 3.2.1.21
   H2O + alpha-Methyl-D-glucoside <=> D-glucose + methanol  (cytosol)
   Genes: WP_000871482.1

3. beta-glucosidase, EC 3.2.1.21
   H2O + beta-Methylglucoside <=> D-glucose + methanol  (cytosol)
   Genes: WP_000871482.1

4. Maltose phosphorylase, EC 2.4.1.8
   Maltose + phosphate <=> beta D-Glucose 1-phosphate + D-glucose  (cytosol)
   Genes: EC3431_RS20780 and EC3431_RS20780

5. alpha,alpha-Trehalose:orthophosphate beta-D-glucosyltransferase, EC 2.4.1.64
   phosphate + Trehalose <=> beta D-Glucose 1-phosphate + D-glucose  (cytosol)
   Genes: EC3431_RS20780 and EC3431_RS20780

6. Sucrose:sucrose 1F-beta-D-fructosyltransferase
   2 Sucrose <=> 1F-beta-D-Fructosylsucrose + D-glucose  (cytosol)
   Genes: EC3431_RS19950 or WP_001307697.1

7. beta-glucoside kinase, cellobiose kinase
   ATP + cellobiose => 6-Phospho-beta-D-glucosyl-(1,4)-D-glucose + ADP + H+  (cytosol)
   Genes: EC3431_RS15855 or WP_001116592.1

8. glycogen synthase (ADPGlc), EC 2.4.1.21
   ADP alpha-D-glucoside(2-) => ADP + Glycogen + H+  (cytosol)
   Genes: EC3431_RS00810

9. glycogen phosphorylase
   Glycogen + phosphate => D-Glucose 1-phosphate  (cytosol)
   Genes: (WP_000081923.1 or EC3431_RS00865) or (WP_000993449.1 or EC3431_RS00815)

10. 3 phospho D glyceroyl phosphate alpha D glucose 1 phosphate 6 phosphotransferase
   3-Phospho-D-glyceroyl phosphate + D-Glucose 1-phosphate => 3-Phospho-D-glycerate + Alpha-D-Glucose 1,6-bisphosphate  (cytosol)
   Genes: EC3431_RS13895

11. D Glucose 1 phosphate D glucose 1 phosphate 6 phosphotransferase irreversible
   2 D-Glucose 1-phosphate + H+ => Alpha-D-Glucose 1,6-bisphosphate + D-glucose  (cytosol)
   Genes: WP_000037562.1

12. Maltodextrin phosphorylase (maltopentaose), EC 2.4.1.1
   maltopentaose + phosphate <=> D-Glucose 1-phosphate + Maltotetraose  (cytosol)
   Genes: EC3431_RS00865 or WP_000081923.1

13. Maltodextrin phosphorylase (maltohexaose), EC 2.4.1.1
   Maltohexaose + phosphate <=> D-Glucose 1-phosphate + maltopentaose  (cytosol)
   Genes: WP_000081923.1 or EC3431_RS00865

14. Maltodextrin phosphorylase (maltoheptaose), EC 2.4.1.1
   maltoheptaose + phosphate <=> D-Glucose 1-phosphate + Maltohexaose  (cytosol)
   Genes: EC3431_RS00865 or WP_000081923.1

15. maltose-6-phosphate hydrolase, EC 3.2.1.122
   H2O + Maltose 6-phosphate => D-Glucose 6-phosphate + D-glucose  (cytosol)

16. alpha,alpha-trehalose-phosphate synthase (UDP-forming), EC 2.4.1.15
   D-Glucose 6-phosphate + UDPglucose => H+ + alpha,alpha-Trehalose 6-phosphate + UDP  (cytosol)
   Genes: EC3431_RS14460

17. trehalose-6-phosphate hydrolase, EC 3.2.1.93
   H2O + alpha,alpha-Trehalose 6-phosphate => D-Glucose 6-phosphate + D-glucose  (cytosol)
   Genes: EC3431_RS12225

18. trehalose-phosphatase, EC 3.1.3.12
   H2O + alpha,alpha-Trehalose 6-phosphate => phosphate + Trehalose  (cytosol)
   Genes: EC3431_RS14465

19. maltose trehalose isomerase, EC 5.4.99.16
   Trehalose <=> Maltose  (cytosol)
   Genes: EC3431_RS01565 or WP_000073223.1

20. Alpha-Glucosidase, EC 3.2.1.20
   H2O + Maltose => 2 D-glucose  (cytosol)
   Genes: (WP_000695483.1 or WP_000380843.1) or EC3431_RS09005 or (EC3431_RS00410 or WP_000648978.1)

21. maltose O-acetyltransferase, EC 2.3.1.79
   Acetyl-CoA + Maltose <=> Acetyl-maltose + CoA  (cytosol)
   Genes: WP_000102564.1 or EC3431_RS09275

22. Alpha, Alpha-Trehalase, EC 3.2.1.28
   H2O + Trehalose => 2 D-glucose  (cytosol)
   Genes: (EC3431_RS06150 or WP_000934216.1 or WP_000841723.1) or EC3431_RS16630 or (WP_000945878.1 or EC3431_RS19350)

23. UDPglucose Pyrophosphohydrolase, EC 3.6.1.45, 3.6.1.8, 3.6.1.9
   H2O + UDPglucose => D-Glucose 1-phosphate + 2 H+ + UMP  (cytosol)
   Genes: EC3431_RS09380

Genes: WP_000871482.1, EC3431_RS15855, WP_001116592.1, EC3431_RS13895, WP_000037562.1, WP_000081923.1, EC3431_RS00865, WP_000993449.1, EC3431_RS00815, EC3431_RS00810, WP_000695483.1, WP_000380843.1, EC3431_RS09005, EC3431_RS00410, WP_000648978.1, WP_000102564.1, EC3431_RS09275, EC3431_RS20780, EC3431_RS01565, WP_000073223.1, EC3431_RS19950, WP_001307697.1, EC3431_RS12225, EC3431_RS14465, EC3431_RS14460, EC3431_RS06150, WP_000934216.1, WP_000841723.1, EC3431_RS16630, WP_000945878.1, EC3431_RS19350, EC3431_RS09380

Subsystem: Starch and sucrose metabolism